De Novo Triacylglycerol Biosynthesis TG(10:0/21:0/i-20:0) (SMP0031884, PW032783)

Organism: Homo sapiens
Category: Metabolic

Summary:
A triglyceride (TG, triacylglycerol, TAG, or triacylglyceride) is an ester derived from glycerol and three fatty acids. Triglycerides are the main constituents of body fat in humans and other animals, as well as vegetable fat. They are also present in the blood to enable the bidirectional transference of adipose fat and blood glucose from the liver, and are a major component of human skin oils. (Wikipedia) De novo biosynthesis of triglycerides is also known as the phosphatidic acid pathway, and it is mainly associated with the liver and adipose tissue. All membrane-localized enzymes are coloured dark green in the image. First, dihydroxyacetone phosphate (or glycerone phosphate) from glycolysis is used by the cytosolic enzyme glycerol-3-phosphate dehydrogenase [NAD(+)] to synthesize sn-glycerol 3-phosphate. Second, the mitochondrial outer membrane enzyme glycerol-3-phosphate acyltransferase esterifies an acyl-group to the sn-1 position of sn-glycerol 3-phosphate to form 1-acyl-sn-glycerol 3-phosphate (lysophosphatidic acid or LPA). The next three steps are localized to the endoplasmic reticulum membrane. The enzyme 1-acyl-sn-glycerol-3-phosphate acyltransferase converts LPA into phosphatidic acid (1,2-diacyl-sn-glycerol 3-phosphate) by esterifying an acyl-group to the sn-2 position of the glycerol backbone. Next, magnesium-dependent phosphatidate phosphatase catalyzes the conversion of phosphatidic acid into diacylglycerol. Last, the enzyme diacylglycerol O-acyltransferase synthesizes triacylglycerol from diacylglycerol and a fatty acyl-CoA.

Reactions:
1. NADH + Dihydroxyacetone phosphate + Hydrogen Ion => NAD + Glycerol 3-phosphate; catalysed by Glycerol-3-phosphate dehydrogenase [NAD(+)], cytoplasmic (GPD1)
2. Decanoyl-CoA + Glycerol 3-phosphate => Coenzyme A + LPA(10:0/0:0); catalysed by Glycerol-3-phosphate acyltransferase 1, mitochondrial (GPAM)
3. Heneicosanoyl-CoA + LPA(10:0/0:0) => Coenzyme A + PA(10:0/21:0); catalysed by 1-acyl-sn-glycerol-3-phosphate acyltransferase alpha (AGPAT1)
4. Water + PA(10:0/21:0) => DG(10:0/21:0/0:0) + Phosphate; catalysed by Phosphatidate phosphatase LPIN1 (LPIN1)
5. DG(10:0/21:0/0:0) + Isoeicosanoyl-CoA => Coenzyme A + TG(10:0/21:0/i-20:0); catalysed by Diacylglycerol O-acyltransferase 1 (DGAT1)

Linked pathways:
Glycolysis via Dihydroxyacetone phosphate

Proteins:
Glycerol-3-phosphate acyltransferase 1, mitochondrial (GPAM, Q9HCL2); Glycerol-3-phosphate dehydrogenase [NAD(+)], cytoplasmic (GPD1, P21695); 1-acyl-sn-glycerol-3-phosphate acyltransferase alpha (AGPAT1, Q99943); Diacylglycerol O-acyltransferase 1 (DGAT1, O75907); Phosphatidate phosphatase LPIN1 (LPIN1, Q14693)

Metabolites:
Coenzyme A; DG(10:0/21:0/0:0); Decanoyl-CoA; Dihydroxyacetone phosphate; Glycerol 3-phosphate; Heneicosanoyl-CoA; Hydrogen Ion; Isoeicosanoyl-CoA; LPA(10:0/0:0); NAD; NADH; PA(10:0/21:0); Phosphate; TG(10:0/21:0/i-20:0); Water

References:
PMID 18238778, PMID 21873652, PMID 16214399, PMID 8944226, PMID 24549054, PMID 7772607, PMID 14702039, PMID 17974005